A KEGG organism pathway
Organism: Lysinibacillus sp. 2017 (Prokaryotes > Bacteria > Bacilli > Lysinibacillus)
The steps and any description are KEGG's general ones. This genome's genes are matched to them by orthology.

## Reaction sequence 1
1. Pyruvate => (S)-2-Acetolactate. (S)-2-Acetolactate + CO2 <=> 2 Pyruvate (R00226, EC 2.2.1.6). Catalysed by acetolactate synthase I/II/III large subunit: ilvB (DCE79_08485); acetolactate synthase I/III small subunit: DCE79_08490.
2. (S)-2-Acetolactate <=> 3-Hydroxy-3-methyl-2-oxobutanoic acid (R05071, EC 1.1.1.86). Catalysed by ketol-acid reductoisomerase: DCE79_08495.
3. 3-Hydroxy-3-methyl-2-oxobutanoic acid => (R)-2,3-Dihydroxy-3-methylbutanoate. (R)-2,3-Dihydroxy-3-methylbutanoate + NADP+ <=> 3-Hydroxy-3-methyl-2-oxobutanoic acid + NADPH + H+ (R04440, EC 1.1.1.86). Catalysed by ketol-acid reductoisomerase: DCE79_08495.
* Alternative to steps 2-3: (S)-2-Acetolactate => (R)-2,3-Dihydroxy-3-methylbutanoate. (R)-2,3-Dihydroxy-3-methylbutanoate + NADP+ <=> (S)-2-Acetolactate + NADPH + H+ (R04439, EC 1.1.1.86). Catalysed by ketol-acid reductoisomerase: DCE79_08495.
4. (R)-2,3-Dihydroxy-3-methylbutanoate => 3-Methyl-2-oxobutanoic acid. (R)-2,3-Dihydroxy-3-methylbutanoate <=> 3-Methyl-2-oxobutanoic acid + H2O (R04441, EC 4.2.1.9). Catalysed by dihydroxy-acid dehydratase: ilvD (DCE79_08480).
5. 3-Methyl-2-oxobutanoic acid <=> L-Valine. L-Valine + 2-Oxoglutarate <=> 3-Methyl-2-oxobutanoic acid + L-Glutamate (R01214, EC 2.6.1.42). Catalysed by branched-chain amino acid aminotransferase: DCE79_05285.
6. New starting compound: 2-Oxobutanoate => (S)-2-Aceto-2-hydroxybutanoate. Pyruvate + 2-Oxobutanoate <=> (S)-2-Aceto-2-hydroxybutanoate + CO2 (R08648, EC 2.2.1.6). Catalysed by acetolactate synthase I/II/III large subunit: ilvB; acetolactate synthase I/III small subunit: DCE79_08490.
7. (S)-2-Aceto-2-hydroxybutanoate <=> (R)-3-Hydroxy-3-methyl-2-oxopentanoate (R05069, EC 1.1.1.86). Catalysed by ketol-acid reductoisomerase: DCE79_08495.
8. (R)-3-Hydroxy-3-methyl-2-oxopentanoate => (R)-2,3-Dihydroxy-3-methylpentanoate. (R)-2,3-Dihydroxy-3-methylpentanoate + NADP+ <=> (R)-3-Hydroxy-3-methyl-2-oxopentanoate + NADPH + H+ (R05068, EC 1.1.1.86). Catalysed by ketol-acid reductoisomerase: DCE79_08495.
9. (R)-2,3-Dihydroxy-3-methylpentanoate => (S)-3-Methyl-2-oxopentanoic acid. (R)-2,3-Dihydroxy-3-methylpentanoate <=> (S)-3-Methyl-2-oxopentanoic acid + H2O (R05070, EC 4.2.1.9). Catalysed by dihydroxy-acid dehydratase: ilvD.
10. (S)-3-Methyl-2-oxopentanoic acid <=> L-Isoleucine. L-Isoleucine + 2-Oxoglutarate <=> (S)-3-Methyl-2-oxopentanoic acid + L-Glutamate (R02199, EC 2.6.1.42). Catalysed by branched-chain amino acid aminotransferase: DCE79_05285.

## Reaction sequence 2
1. Oxaloacetate + Acetyl-CoA => Citrate. Citrate + CoA <=> Acetyl-CoA + H2O + Oxaloacetate (R00351, EC 2.3.3.1). Catalysed by citrate synthase: DCE79_13315.
2. Citrate => Isocitrate. Citrate <=> cis-Aconitate + H2O (R01325, EC 4.2.1.3). Catalysed by aconitate hydratase: acnA (DCE79_09260). Then: Isocitrate <=> cis-Aconitate + H2O (R01900, EC 4.2.1.3). Catalysed by aconitate hydratase: acnA. Alternatively: Citrate <=> Isocitrate (R01324, EC 4.2.1.3). Catalysed by aconitate hydratase: acnA.
3. Isocitrate => 2-Oxoglutarate. Isocitrate + NADP+ <=> Oxalosuccinate + NADPH + H+ (R01899, EC 1.1.1.42). Catalysed by isocitrate dehydrogenase: DCE79_13310. Then: Oxalosuccinate <=> 2-Oxoglutarate + CO2 (R00268, EC 1.1.1.42). Catalysed by isocitrate dehydrogenase: DCE79_13310. Alternatively: Isocitrate + NADP+ <=> 2-Oxoglutarate + CO2 + NADPH + H+ (R00267, EC 1.1.1.42). Catalysed by isocitrate dehydrogenase: DCE79_13310.

## Reaction sequence 3
1. L-Glutamate => N-Acetyl-L-glutamate. Acetyl-CoA + L-Glutamate <=> CoA + N-Acetyl-L-glutamate (R00259, EC 2.3.1.1). Catalysed by glutamate N-acetyltransferase / amino-acid N-acetyltransferase: DCE79_13505.
2. N-Acetyl-L-glutamate => N-Acetyl-L-glutamate 5-phosphate. ATP + N-Acetyl-L-glutamate <=> ADP + N-Acetyl-L-glutamate 5-phosphate (R02649, EC 2.7.2.8). Catalysed by acetylglutamate kinase: argB (DCE79_13500).
3. N-Acetyl-L-glutamate 5-phosphate => N-Acetyl-L-glutamate 5-semialdehyde. N-Acetyl-L-glutamate 5-semialdehyde + Orthophosphate + NADP+ <=> N-Acetyl-L-glutamate 5-phosphate + NADPH + H+ (R03443, EC 1.2.1.38). Catalysed by N-acetyl-gamma-glutamyl-phosphate reductase: DCE79_13510.
4. N-Acetyl-L-glutamate 5-semialdehyde => N-Acetylornithine. N-Acetylornithine + 2-Oxoglutarate <=> N-Acetyl-L-glutamate 5-semialdehyde + L-Glutamate (R02283, EC 2.6.1.11). Catalysed by acetylornithine/N-succinyldiaminopimelate aminotransferase: DCE79_13495.
5. N-Acetylornithine => L-Ornithine. N-Acetylornithine + L-Glutamate <=> L-Ornithine + N-Acetyl-L-glutamate (R02282, EC 2.3.1.35). Catalysed by glutamate N-acetyltransferase / amino-acid N-acetyltransferase: DCE79_13505.

## Reaction sequence 4
1. 3-Methyl-2-oxobutanoic acid + Acetyl-CoA => alpha-Isopropylmalate. alpha-Isopropylmalate + CoA <=> Acetyl-CoA + 3-Methyl-2-oxobutanoic acid + H2O (R01213, EC 2.3.3.13). Catalysed by 2-isopropylmalate synthase: DCE79_08500, DCE79_09340.
2. alpha-Isopropylmalate => (2R,3S)-3-Isopropylmalate. alpha-Isopropylmalate <=> 2-Isopropylmaleate + H2O (R03968, EC 4.2.1.33). Catalysed by 3-isopropylmalate/(R)-2-methylmalate dehydratase large subunit: leuC (DCE79_08510); 3-isopropylmalate/(R)-2-methylmalate dehydratase small subunit: leuD (DCE79_08515). Then: (2R,3S)-3-Isopropylmalate <=> 2-Isopropylmaleate + H2O (R04001, EC 4.2.1.33). Catalysed by 3-isopropylmalate/(R)-2-methylmalate dehydratase large subunit: leuC; 3-isopropylmalate/(R)-2-methylmalate dehydratase small subunit: leuD.
3. (2R,3S)-3-Isopropylmalate => 4-Methyl-2-oxopentanoate. (2R,3S)-3-Isopropylmalate + NAD+ <=> (2S)-2-Isopropyl-3-oxosuccinate + NADH + H+ (R04426, EC 1.1.1.85). Catalysed by 3-isopropylmalate dehydrogenase: leuB (DCE79_08505). Then: 4-Methyl-2-oxopentanoate + CO2 <=> (2S)-2-Isopropyl-3-oxosuccinate (R01652). Non-enzymatic.

## Reaction sequence 5 (genes listed for only part of it)
1. L-Aspartate => 4-Phospho-L-aspartate. ATP + L-Aspartate <=> ADP + 4-Phospho-L-aspartate (R00480, EC 2.7.2.4). Catalysed by aspartate kinase: DCE79_06635.
2. 4-Phospho-L-aspartate => L-Aspartate 4-semialdehyde. L-Aspartate 4-semialdehyde + Orthophosphate + NADP+ <=> 4-Phospho-L-aspartate + NADPH + H+ (R02291, EC 1.2.1.11). Catalysed by aspartate-semialdehyde dehydrogenase: DCE79_04670.
3. L-Aspartate 4-semialdehyde => L-2,4-Diaminobutanoate. L-Glutamate + L-Aspartate 4-semialdehyde <=> 2-Oxoglutarate + L-2,4-Diaminobutanoate (R06977, EC 2.6.1.76). Catalysed by diaminobutyrate-2-oxoglutarate transaminase: ectB (DCE79_04855).
4. L-2,4-Diaminobutanoate => N(gamma)-Acetyldiaminobutyrate. Reaction R06978. No gene is listed for this step.
5. N(gamma)-Acetyldiaminobutyrate => Ectoine. Reaction R06979. No gene is listed for this step.

## Reaction sequence 6 (genes listed for only part of it)
1. Pyruvate => (R)-2-Methylmalate. Reaction R07399. No gene is listed for this step.
2. (R)-2-Methylmalate => 2-Methylmaleate. (R)-2-Methylmalate <=> 2-Methylmaleate + H2O (R03896, EC 4.2.1.35). Catalysed by 3-isopropylmalate/(R)-2-methylmalate dehydratase large subunit: leuC; 3-isopropylmalate/(R)-2-methylmalate dehydratase small subunit: leuD.
3. 2-Methylmaleate => D-erythro-3-Methylmalate. 2-Methylmaleate + H2O <=> D-erythro-3-Methylmalate (R03898, EC 4.2.1.35). Catalysed by 3-isopropylmalate/(R)-2-methylmalate dehydratase large subunit: leuC; 3-isopropylmalate/(R)-2-methylmalate dehydratase small subunit: leuD.
4. D-erythro-3-Methylmalate => 2-Oxobutanoate. 2-Oxobutanoate + CO2 + NADH + H+ <=> D-erythro-3-Methylmalate + NAD+ (R00994, EC 1.1.1.85). Catalysed by 3-isopropylmalate dehydrogenase: leuB.

## Further reactions
* Links 2-Oxoglutarate + L-Phenylalanine and L-Glutamate + Phenylpyruvate. L-Phenylalanine + 2-Oxoglutarate <=> Phenylpyruvate + L-Glutamate (R00694, EC 2.6.1.1). Catalysed by aspartate aminotransferase: DCE79_06225.
* Links 2-Oxoglutarate + L-Tyrosine and L-Glutamate + 3-(4-Hydroxyphenyl)pyruvate. L-Tyrosine + 2-Oxoglutarate <=> 3-(4-Hydroxyphenyl)pyruvate + L-Glutamate (R00734, EC 2.6.1.1). Catalysed by aspartate aminotransferase: DCE79_06225.
* 2-Oxoglutarate => Succinyl-CoA. 2 Reduced ferredoxin + Succinyl-CoA + CO2 + 2 H+ <=> 2 Oxidized ferredoxin + 2-Oxoglutarate + CoA (R01197, EC 1.2.7.11, 1.2.7.3). Catalysed by 2-oxoglutarate/2-oxoacid ferredoxin oxidoreductase subunit alpha: DCE79_04910; 2-oxoglutarate/2-oxoacid ferredoxin oxidoreductase subunit beta: DCE79_04915.
* 2-Oxoglutarate => Succinyl-CoA. 2-Oxoglutarate + CoA + NAD+ <=> Succinyl-CoA + CO2 + NADH + H+ (R08549, EC 1.2.1.105). Catalysed by 2-oxoglutarate dehydrogenase E1 component: DCE79_08755; dihydrolipoyl dehydrogenase: lpdA (DCE79_03630), lpdA (DCE79_06205), lpdA (DCE79_10975); 2-oxoglutarate dehydrogenase E2 component (dihydrolipoamide succinyltransferase): DCE79_08760.
* 2-Oxoadipate => Glutaryl-CoA. 2-Oxoadipate + CoA + NAD+ <=> Glutaryl-CoA + CO2 + NADH + H+ (R01933, EC 1.2.1.-). Catalysed by dihydrolipoyl dehydrogenase: lpdA; 2-oxoglutarate dehydrogenase E2 component (dihydrolipoamide succinyltransferase): DCE79_08760.
* 2-Oxoadipate <=> L-2-Aminoadipate. L-2-Aminoadipate + 2-Oxoglutarate <=> 2-Oxoadipate + L-Glutamate (R01939, EC 2.6.1.39). Catalysed by 2-aminoadipate transaminase: DCE79_01910.
* Pyruvate => Acetyl-CoA. Pyruvate + CoA + NAD+ <=> Acetyl-CoA + CO2 + NADH + H+ (R00209, EC 1.2.1.104). Catalysed by pyruvate dehydrogenase E1 component subunit alpha: pdhA (DCE79_03615); pyruvate dehydrogenase E1 component subunit beta: DCE79_03620; dihydrolipoyl dehydrogenase: lpdA; pyruvate dehydrogenase E2 component (dihydrolipoyllysine-residue acetyltransferase): DCE79_03625.
* Pyruvate => Acetyl-CoA. 2 Reduced ferredoxin + Acetyl-CoA + CO2 + 2 H+ <=> 2 Oxidized ferredoxin + Pyruvate + CoA (R01196, EC 1.2.7.11). Catalysed by 2-oxoglutarate/2-oxoacid ferredoxin oxidoreductase subunit alpha: DCE79_04910; 2-oxoglutarate/2-oxoacid ferredoxin oxidoreductase subunit beta: DCE79_04915.
* 3-Methyl-2-oxobutanoic acid => 2-Methylpropanoyl-CoA. 3-Methyl-2-oxobutanoic acid + CoA + NAD+ <=> 2-Methylpropanoyl-CoA + CO2 + NADH + H+ (R01210, EC 1.2.1.25). Catalysed by 2-oxoisovalerate dehydrogenase E1 component subunit alpha: DCE79_10970; 2-oxoisovalerate dehydrogenase E1 component subunit beta: DCE79_10965; dihydrolipoyl dehydrogenase: lpdA; 2-oxoisovalerate dehydrogenase E2 component (dihydrolipoyl transacylase): DCE79_10960.
* 2-Oxobutanoate <=> (S)-2-Aminobutanoate. (S)-2-Aminobutanoate + 2-Oxoglutarate <=> 2-Oxobutanoate + L-Glutamate (R10991, EC 2.6.1.42). Catalysed by branched-chain amino acid aminotransferase: DCE79_05285.
* (S)-3-Methyl-2-oxopentanoic acid => (S)-2-Methylbutanoyl-CoA. (S)-3-Methyl-2-oxopentanoic acid + CoA + NAD+ <=> (S)-2-Methylbutanoyl-CoA + CO2 + NADH + H+ (R03171, EC 1.2.1.25). Catalysed by 2-oxoisovalerate dehydrogenase E1 component subunit alpha: DCE79_10970; 2-oxoisovalerate dehydrogenase E1 component subunit beta: DCE79_10965; dihydrolipoyl dehydrogenase: lpdA; 2-oxoisovalerate dehydrogenase E2 component (dihydrolipoyl transacylase): DCE79_10960.
* Oxaloacetate <=> L-Aspartate. L-Aspartate + 2-Oxoglutarate <=> Oxaloacetate + L-Glutamate (R00355, EC 2.6.1.1). Catalysed by aspartate aminotransferase: DCE79_06225.
* alpha-Isopropylmalate => (2R,3S)-3-Isopropylmalate. (2R,3S)-3-Isopropylmalate <=> alpha-Isopropylmalate (R10170, EC 4.2.1.33). Catalysed by 3-isopropylmalate/(R)-2-methylmalate dehydratase large subunit: leuC; 3-isopropylmalate/(R)-2-methylmalate dehydratase small subunit: leuD.
* (2R,3S)-3-Isopropylmalate => 4-Methyl-2-oxopentanoate. (2R,3S)-3-Isopropylmalate + NAD+ <=> 4-Methyl-2-oxopentanoate + CO2 + NADH + H+ (R10052, EC 1.1.1.85). Catalysed by 3-isopropylmalate dehydrogenase: leuB.
* 4-Methyl-2-oxopentanoate <=> L-Leucine. L-Leucine + 2-Oxoglutarate <=> 4-Methyl-2-oxopentanoate + L-Glutamate (R01090, EC 2.6.1.42). Catalysed by branched-chain amino acid aminotransferase: DCE79_05285.
* 4-Methyl-2-oxopentanoate => 3-Methylbutanoyl-CoA. 4-Methyl-2-oxopentanoate + CoA + NAD+ <=> 3-Methylbutanoyl-CoA + CO2 + NADH + H+ (R01651, EC 1.2.1.25). Catalysed by 2-oxoisovalerate dehydrogenase E1 component subunit alpha: DCE79_10970; 2-oxoisovalerate dehydrogenase E1 component subunit beta: DCE79_10965; dihydrolipoyl dehydrogenase: lpdA; 2-oxoisovalerate dehydrogenase E2 component (dihydrolipoyl transacylase): DCE79_10960.
* L-Alanine <=> Pyruvate. L-Alanine + Glyoxylate <=> Pyruvate + Glycine (R00369, EC 2.6.1.-). Catalysed by 2-aminoadipate transaminase: DCE79_01910.
* 2-(2'-Methylthio)ethylmalic acid <=> 3-(2'-Methylthio)ethylmalic acid (R08620, EC 4.2.1.170). Catalysed by 3-isopropylmalate/(R)-2-methylmalate dehydratase large subunit: leuC.
* Links 2-Oxo-5-methylthiopentanoic acid and Homomethionine. 2-Oxo-5-methylthiopentanoic acid + L-Amino acid <=> Homomethionine + 2-Oxo acid (R08622, EC 2.6.1.-). Catalysed by branched-chain amino acid aminotransferase: DCE79_05285.
* 2-(3'-Methylthio)propylmalic acid <=> 3-(3'-Methylthio)propylmalic acid (R08624, EC 4.2.1.170). Catalysed by 3-isopropylmalate/(R)-2-methylmalate dehydratase large subunit: leuC.
* Links 2-Oxo-6-methylthiohexanoic acid and Dihomomethionine. 2-Oxo-6-methylthiohexanoic acid + L-Amino acid <=> Dihomomethionine + 2-Oxo acid (R08626, EC 2.6.1.-). Catalysed by branched-chain amino acid aminotransferase: DCE79_05285.
* 2-(4'-Methylthio)butylmalic acid <=> 3-(4'-Methylthio)butylmalic acid (R08628, EC 4.2.1.170). Catalysed by 3-isopropylmalate/(R)-2-methylmalate dehydratase large subunit: leuC.
* 2-(5'-Methylthio)pentylmalic acid <=> 3-(5'-Methylthio)pentylmalic acid (R08634, EC 4.2.1.170). Catalysed by 3-isopropylmalate/(R)-2-methylmalate dehydratase large subunit: leuC.
* 2-(6'-Methylthio)hexylmalic acid <=> 3-(6'-Methylthio)hexylmalic acid (R08641, EC 4.2.1.170). Catalysed by 3-isopropylmalate/(R)-2-methylmalate dehydratase large subunit: leuC.
* 2-(7'-Methylthio)heptylmalic acid <=> 3-(7'-Methylthio)heptylmalic acid (R08645, EC 4.2.1.170). Catalysed by 3-isopropylmalate/(R)-2-methylmalate dehydratase large subunit: leuC.

This pathway is 2-Oxocarboxylic acid metabolism - Lysinibacillus sp. 2017.
KEGG pathway lyz01210
Class: Pathway map

2-Oxocarboxylic acids, also called 2-oxo acids and alpha-keto acids, are the most elementary set of metabolites that includes pyruvate (2-oxopropanoate), 2-oxobutanoate, oxaloacetate (2-oxosuccinate) and 2-oxoglutarate. This diagram illustrates the architecture of chain extension and modification reaction modules for 2-oxocarboxylic acids. The chain extension module RM001 is a tricarboxylic pathway where acetyl-CoA derived carbon is used to extend the chain length by one. The chain modification modules RM002 (including RM032) and RM033, together with a reductive amination step (RC00006 or RC00036), generate basic and branched-chain amino acids, respectively. The modification module RM030 is used in the biosynthesis of glucosinolates, a class of plant secondary metabolites, for conversion to oxime followed by addition of thio-glucose moiety. Furthermore, the chain extension from 2-oxoadipate to 2-oxosuberate is followed by coenzyme B biosynthesis in methonogenic archaea.

## Modules complete in this genome
* Valine/isoleucine biosynthesis, pyruvate => valine / 2-oxobutanoate => isoleucine (M00019)
* Ornithine biosynthesis, glutamate => ornithine (M00028)
* Citrate cycle, first carbon oxidation, oxaloacetate => 2-oxoglutarate (M00010)
* Citrate cycle, second carbon oxidation, 2-oxoglutarate => oxaloacetate (M00011)
* Leucine biosynthesis, 2-oxoisovalerate => 2-oxoisocaproate (M00432)
* Pyruvate oxidation, pyruvate => acetyl-CoA (M00307)

## Related pathways
* Citrate cycle (TCA cycle); Arginine biosynthesis; Alanine, aspartate and glutamate metabolism; Glycine, serine and threonine metabolism; Cysteine and methionine metabolism; Valine, leucine and isoleucine biosynthesis; Lysine biosynthesis; Lysine degradation; Pyruvate metabolism; Propanoate metabolism; Methane metabolism
